Terpenoid backbone biosynthesis - Nostoc sp. UHCC 0870
KEGG pathway nosc00900
Organism: Nostoc sp. UHCC 0870 (Prokaryotes > Bacteria > Cyanobacteriota > Nostoc)
Derived from the reference map by orthology, which does not show that the pathway is active here.
Only part of this genome's gene assignments is listed here.
Class: Metabolism > Metabolism of terpenoids and polyketides

Terpenoids, also known as isoprenoids, are a large class of natural products consisting of isoprene (C5) units. There are two biosynthetic pathways, the mevalonate pathway and the non-mevalonate pathway or the MEP/DOXP pathway, for the terpenoid building blocks: isopentenyl diphosphate (IPP) and dimethylallyl diphosphate (DMAPP). The action of prenyltransferases then generates higher-order building blocks: geranyl diphosphate (GPP), farsenyl diphosphate (FPP), and geranylgeranyl diphosphate (GGPP), which are the precursors of monoterpenoids (C10), sesquiterpenoids (C15), and diterpenoids (C20), respectively. Condensation of these building blocks gives rise to the precursors of sterols (C30) and carotenoids (C40). The MEP/DOXP pathway is absent in higher animals and fungi, but in green plants the MEP/DOXP and mevalonate pathways co-exist in separate cellular compartments. The MEP/DOXP pathway, operating in the plastids, is responsible for the formation of essential oil monoterpenes and linalyl acetate, some sesquiterpenes, diterpenes, and carotenoids and phytol. The mevalonate pathway, operating in the cytosol, gives rise to triterpenes, sterols, and most sesquiterpenes.

C5 isoprenoid biosynthesis, non-mevalonate pathway (module M00096, complete in this genome):
(1) D-Glyceraldehyde 3-phosphate + Pyruvate <=> 1-Deoxy-D-xylulose 5-phosphate. Reaction R05636.
(2) 1-Deoxy-D-xylulose 5-phosphate => 2-C-Methyl-D-erythritol 4-phosphate. 2-C-Methyl-D-erythritol 4-phosphate + NADP+ <=> 1-Deoxy-D-xylulose 5-phosphate + NADPH + H+ (R05688, EC 1.1.1.267). Catalysed by 1-deoxy-D-xylulose-5-phosphate reductoisomerase: dxr (L6494_20775).
(3) 2-C-Methyl-D-erythritol 4-phosphate => 4-(Cytidine 5'-diphospho)-2-C-methyl-D-erythritol. Reaction R05633.
(4) 4-(Cytidine 5'-diphospho)-2-C-methyl-D-erythritol => 2-Phospho-4-(cytidine 5'-diphospho)-2-C-methyl-D-erythritol. Reaction R05634.
(5) 2-Phospho-4-(cytidine 5'-diphospho)-2-C-methyl-D-erythritol => 2-C-Methyl-D-erythritol 2,4-cyclodiphosphate. Reaction R05637.
(6) 2-C-Methyl-D-erythritol 2,4-cyclodiphosphate => 1-Hydroxy-2-methyl-2-butenyl 4-diphosphate. 2-C-Methyl-D-erythritol 2,4-cyclodiphosphate + 2 Reduced ferredoxin <=> 1-Hydroxy-2-methyl-2-butenyl 4-diphosphate + H2O + 2 Oxidized ferredoxin (R08689, EC 1.17.7.1). Catalysed by (E)-4-hydroxy-3-methylbut-2-enyl-diphosphate synthase: ispG (L6494_11375). Alternatively: 1-Hydroxy-2-methyl-2-butenyl 4-diphosphate + H2O + Oxidized flavodoxin <=> 2-C-Methyl-D-erythritol 2,4-cyclodiphosphate + Reduced flavodoxin (R10859, EC 1.17.7.3). Catalysed by (E)-4-hydroxy-3-methylbut-2-enyl-diphosphate synthase: ispG.
(7) 1-Hydroxy-2-methyl-2-butenyl 4-diphosphate => Isopentenyl diphosphate. Reaction R05884.
(8) Isopentenyl diphosphate <=> Dimethylallyl diphosphate (R01123, EC 5.3.3.2). Catalysed by isopentenyl-diphosphate Delta-isomerase: fni (L6494_13785).

Further reactions:
Geranyl diphosphate => all-trans-Nonaprenyl diphosphate. Geranyl diphosphate + 7 Isopentenyl diphosphate <=> all-trans-Nonaprenyl diphosphate + 7 Diphosphate (R09250, EC 2.5.1.84). Catalysed by all-trans-nonaprenyl-diphosphate synthase: sds (L6494_10595).
Geranylgeranyl diphosphate => Phytyl diphosphate. Geranylgeranyl diphosphate + 3 H+ + 3 NADPH <=> Phytyl diphosphate + 3 NADP+ (R02063, EC 1.3.1.83). Catalysed by geranylgeranyl diphosphate/geranylgeranyl-bacteriochlorophyllide a reductase: chlP (L6494_18210).
Geranylgeranyl diphosphate => all-trans-Nonaprenyl diphosphate. Geranylgeranyl diphosphate + 5 Isopentenyl diphosphate <=> all-trans-Nonaprenyl diphosphate + 5 Diphosphate (R09251, EC 2.5.1.85). Catalysed by all-trans-nonaprenyl-diphosphate synthase: sds.

Modules complete in this genome:
C5 isoprenoid biosynthesis, non-mevalonate pathway (M00096)
